Oxidative Phosphorylation in Brucella melitensis bv. 1 str. 16M
Subsystem of KBase model GCF_000007125.1, a genome-scale metabolic model of Brucella melitensis bv. 1 str. 16M. It holds 11 reactions and 20 genes.
The model file names no subsystems; reactions are grouped by the subsystem or pathway that their identifiers have in BiGG, VMH, KEGG or MetaCyc, so a group may be only a fragment of its pathway.

1. hydrogenase (ubiquinone-8: 2 protons), EC 1.18.99.1
   2 H+ [cytosol] + H2 [cytosol] + Ubiquinone-8 [cytosol] -> 2 H+ [extracellular space] + Ubiquinol-8 [cytosol]
   Genes: BME_RS13910

2. succinate dehyrdogenase
   FADH2 + Ubiquinone-8 -> FAD + H+ + Ubiquinol-8  (cytosol)
   Genes: (BME_RS00770 and sdhA) or sdhC or sdhD

3. quinone reductase, EC 1.6.5.2, 1.6.5.3
   NADH + H+ + 2-Demethylmenaquinone 8 -> NAD + 2-Demethylmenaquinol 8  (cytosol)
   Genes: BME_RS14045

4. NAD(P) transhydrogenase, EC 1.6.1.1
   NADH [cytosol] + NADP [cytosol] + 2 H+ [extracellular space] <-> NAD [cytosol] + NADPH [cytosol] + 2 H+ [cytosol]
   Genes: BME_RS11775 and BME_RS11770 and BME_RS11780

5. lactate oxidation, EC 1.1.2.3
   L-Lactate + Ubiquinone-8 -> Pyruvate + Ubiquinol-8  (cytosol)
   Genes: BME_RS12035

6. Nitrate reductase (Ubiquinol-8), EC 1.7.99.4
   2 H+ [cytosol] + Nitrate [cytosol] + Ubiquinol-8 [cytosol] -> H2O [cytosol] + 2 H+ [extracellular space] + Nitrite [cytosol] + Ubiquinone-8 [cytosol]
   Genes: narH and narI and narJ

7. Nitrate reductase (Menaquinol-8)
   2 H+ [cytosol] + Nitrate [cytosol] + Menaquinol 8 [cytosol] <-> H2O [cytosol] + 2 H+ [extracellular space] + Nitrite [cytosol] + Menaquinone 8 [cytosol]
   Genes: narH and narI and narJ

8. NADH dehydrogenase (menaquinone-8 & 0 protons), EC 1.6.5.3
   NADH + H+ + Menaquinone 8 -> NAD + Menaquinol 8  (cytosol)
   Genes: BME_RS14045

9. cytochrome oxidase bd (menaquinol-8: 2 protons)
   0.5 O2 [cytosol] + 2 H+ [cytosol] + Menaquinol 8 [cytosol] -> H2O [cytosol] + 2 H+ [extracellular space] + Menaquinone 8 [cytosol]
   Genes: BME_RS02370 or cyoA or BME_RS13910 or petA or cyoC or sdhC or cyoD or cyoB

10. glycerol-3-phosphate dehydrogenase (menaquinone-8), EC 1.1.99.5
   Glycerol-3-phosphate + Menaquinone 8 -> Glycerone-phosphate + Menaquinol 8  (cytosol)
   Genes: glpD

11. L-Lactate dehydrogenase (menaquinone), EC 1.1.2.3
   L-Lactate + Menaquinone 8 -> Pyruvate + Menaquinol 8  (cytosol)
   Genes: BME_RS12035